Phenylpropanoid biosynthesis in Bacillus cereus VDM053
Subsystem of AGORA2 Bacillus cereus VDM053, a genome-scale metabolic model of Bacillus cereus VDM053, version 2.01. It holds 4 reactions and 2 genes.

- Coniferaldehyde + Water + Nicotinamide adenine dinucleotide phosphate <=> Ferulate + 2 proton + Nicotinamide adenine dinucleotide phosphate - reduced in the cytosol. Coniferyl aldehyde:NADP oxidoreductase, encoded by IKQ_RS23595 or WP_000547844.1.
- Coniferaldehyde + Water + Nicotinamide adenine dinucleotide <=> Ferulate + 2 proton + Nicotinamide adenine dinucleotide - reduced in the cytosol. Coniferyl aldehyde:NAD oxidoreductase, encoded by IKQ_RS23595 or WP_000547844.1.
- Water + Nicotinamide adenine dinucleotide phosphate + Sinapaldehyde <=> 2 proton + Nicotinamide adenine dinucleotide phosphate - reduced + Sinapate in the cytosol. sinapoyl aldehyde:NADP oxidoreductase, encoded by IKQ_RS23595 or WP_000547844.1.
- Water + Nicotinamide adenine dinucleotide + Sinapaldehyde <=> 2 proton + Nicotinamide adenine dinucleotide - reduced + Sinapate in the cytosol. sinapoyl aldehyde:NAD oxidoreductase, encoded by IKQ_RS23595 or WP_000547844.1.

Genes: IKQ_RS23595, WP_000547844.1